One subsystem of Path2Models BMID000000142821, a genome-scale metabolic model of Chlamydia trachomatis L2b/Ams2: 12 reactions and 15 genes.
The model assigns no subsystems; reactions are grouped by the KEGG pathway of their KEGG reaction, so a group may be only a fragment of its pathway. Arrows are two-way because the pipeline did not curate directions.

reaction | equation | compartment | EC | gene rule | PMID
2-Phospho-D-glycerate 2,3-phosphomutase | 3-phospho-D-glycerate <-> 2-phospho-D-glycerate | intracellular | 5.4.2.1, 5.4.2.4 | L2BAMS2_00762 or MetaCyc_GJU4_763_MONOMER | -
2-phospho-D-glycerate hydro-lyase (phosphoenolpyruvate-forming) | H2O + phosphoenolpyruvate <-> 2-phospho-D-glycerate | intracellular | 4.2.1.11 | L2BAMS2_00614 or MetaCyc_GJU4_618_MONOMER | -
ATP:D-fructose-6-phosphate 1-phosphotransferase | H(+) + D-fructofuranose 1,6-bisphosphate(4-) + ADP <-> ATP + beta-D-fructofuranose 6-phosphate(2-) | intracellular | 2.7.1.11 | L2BAMS2_00206 | -
D-Fructose-1,6-bisphosphate 1-phosphohydrolase | H2O + D-fructofuranose 1,6-bisphosphate(4-) <-> beta-D-fructofuranose 6-phosphate(2-) + phosphate | intracellular | 3.1.3.11 | L2BAMS2_00206 | -
(S)-malate:NAD+ oxidoreductase | H(+) + NADH(2-) + oxaloacetate <-> NAD(+) + (S)-malate | intracellular | 1.1.1.299, 1.1.1.37, 1.1.1.38 | L2BAMS2_00389 | -
phosphate:oxaloacetate carboxy-lyase (adding phosphate;phosphoenolpyruvate-forming) | H(+) + oxaloacetate + phosphate <-> CO(2) + H2O + phosphoenolpyruvate | intracellular | 4.1.1.31 | L2BAMS2_00750 | -
pyruvate:ferredoxin 2-oxidoreductase (CoA-acetylating) | H(+) + CO(2) + reduced ferredoxin + acetyl-CoA(4-) <-> CoA + oxidized ferredoxin + pyruvate | intracellular | 1.2.7.-, 1.2.7.1 | L2BAMS2_00250 or L2BAMS2_00251 or L2BAMS2_00252 or L2BAMS2_00584 | -
ATP:pyruvate,water phosphotransferase | H2O + pyruvate + ATP <-> 2 H(+) + AMP + phosphoenolpyruvate + phosphate | intracellular | 2.7.9.2 | L2BAMS2_00342 | -
D-fructose-1,6-bisphosphate D-glyceraldehyde-3-phosphate-lyase (glycerone-phosphate-forming) | D-fructofuranose 1,6-bisphosphate(4-) <-> D-glyceraldehyde 3-phosphate + glycerone phosphate | intracellular | 4.1.2.13 | MetaCyc_GJU4_226_MONOMER | -
5,10-Methylenetetrahydrofolate:glycine hydroxymethyltransferase | (6R)-5,10-methylenetetrahydrofolate + H2O + glycine <-> L-serine + (6S)-5,6,7,8-tetrahydrofolate | intracellular | 2.1.2.1 | L2BAMS2_00450 or MetaCyc_GJU4_458_MONOMER | -
5,10-methylenetetrahydromethanopterin:glycine hydroxymethyltransferase | H2O + glycine + 5,10-methylenetetrahydromethanopterin(3-) <-> L-serine + 5,6,7,8-tetrahydromethanopterin(3-) | intracellular | 2.1.2.-, 2.1.2.1 | L2BAMS2_00450 | -
L-Serine:glyoxylate aminotransferase | L-serine + glyoxylate <-> glycine + 3-hydroxypyruvate | intracellular | 2.6.1.45 | L2BAMS2_00450 | -

Subsystem: Methane metabolism